# Carbon metabolism - Mycobacterium kokjensenii
KEGG pathway mkk01200
Organism: Mycobacterium kokjensenii (Prokaryotes > Bacteria > Actinomycetota > Mycolicibacter)
Genes are placed on KEGG's reference pathway by orthology. The organism may not use every step.
Only part of this genome's gene assignments is listed here.
Class: Pathway map

## Glycolysis (Embden-Meyerhof pathway), glucose => pyruvate (module M00001, complete in this genome)
1. alpha-D-Glucose => alpha-D-Glucose 6-phosphate. Reaction R01786 or R02189 or R09085.
2. alpha-D-Glucose 6-phosphate <=> D-Fructose 6-phosphate (R13199, EC 5.3.1.9). Catalysed by glucose-6-phosphate isomerase: pgi (MU0083_000836).
3. D-Fructose 6-phosphate => D-Fructose 1,6-bisphosphate. Reaction R00756 or R05805.
4. D-Fructose 1,6-bisphosphate <=> Glycerone phosphate + D-Glyceraldehyde 3-phosphate (R01068, EC 4.1.2.13). Catalysed by fructose-bisphosphate aldolase, class II: fbaA (MU0083_000301).
5. Glycerone phosphate <=> D-Glyceraldehyde 3-phosphate. D-Glyceraldehyde 3-phosphate <=> Glycerone phosphate (R01015, EC 5.3.1.1). Catalysed by triosephosphate isomerase (TIM): tpiA (MU0083_002123).
6. D-Glyceraldehyde 3-phosphate <=> 3-Phospho-D-glyceroyl phosphate. D-Glyceraldehyde 3-phosphate + Orthophosphate + NAD+ <=> 3-Phospho-D-glyceroyl phosphate + NADH + H+ (R01061, EC 1.2.1.12). Catalysed by glyceraldehyde 3-phosphate dehydrogenase (phosphorylating): gap (MU0083_002125).
7. 3-Phospho-D-glyceroyl phosphate <=> 3-Phospho-D-glycerate. Reaction R01512.
8. 3-Phospho-D-glycerate <=> 2-Phospho-D-glycerate. Reaction R01518.
9. 2-Phospho-D-glycerate <=> Phosphoenolpyruvate. 2-Phospho-D-glycerate <=> Phosphoenolpyruvate + H2O (R00658, EC 4.2.1.11). Catalysed by enolase 1/2/3: eno (MU0083_000927).
10. Phosphoenolpyruvate => Pyruvate. ATP + Pyruvate <=> ADP + Phosphoenolpyruvate (R00200, EC 2.7.1.40). Catalysed by pyruvate kinase: pyk (MU0083_001983).

## Pentose phosphate pathway, oxidative phase, glucose-6P => ribulose-5P (module M00006, complete in this genome)
1. beta-D-Glucose 6-phosphate => D-Glucono-1,5-lactone 6-phosphate. beta-D-Glucose 6-phosphate + NADP+ <=> D-Glucono-1,5-lactone 6-phosphate + NADPH + H+ (R02736, EC 1.1.1.363, 1.1.1.49). Catalysed by glucose-6-phosphate 1-dehydrogenase: zwf (MU0083_002118). Alternatively: beta-D-Glucose 6-phosphate + NAD+ <=> D-Glucono-1,5-lactone 6-phosphate + NADH + H+ (R10907, EC 1.1.1.363). Catalysed by glucose-6-phosphate 1-dehydrogenase: zwf.
2. D-Glucono-1,5-lactone 6-phosphate => 6-Phospho-D-gluconate. D-Glucono-1,5-lactone 6-phosphate + H2O <=> 6-Phospho-D-gluconate (R02035, EC 3.1.1.31). Catalysed by 6-phosphogluconolactonase: pgl (MU0083_002120).
3. 6-Phospho-D-gluconate => D-Ribulose 5-phosphate. 6-Phospho-D-gluconate + NADP+ <=> D-Ribulose 5-phosphate + CO2 + NADPH + H+ (R01528, EC 1.1.1.44). Catalysed by 6-phosphogluconate dehydrogenase: gndA (MU0083_001829), gnd (MU0083_001861). Alternatively: 6-Phospho-D-gluconate + NAD+ <=> D-Ribulose 5-phosphate + CO2 + NADH + H+ (R10221, EC 1.1.1.343). Catalysed by 6-phosphogluconate dehydrogenase: gndA, gnd.

## Citrate cycle, second carbon oxidation, 2-oxoglutarate => oxaloacetate (module M00011, complete in this genome)
1. 2-Oxoglutarate + Enzyme N6-(lipoyl)lysine => [Dihydrolipoyllysine-residue succinyltransferase] S-succinyldihydrolipoyllysine. Reaction R00621 then R03316 or R01700.
2. [Dihydrolipoyllysine-residue succinyltransferase] S-succinyldihydrolipoyllysine => Succinyl-CoA + Enzyme N6-(dihydrolipoyl)lysine. Reaction R02570.
3. Enzyme N6-(dihydrolipoyl)lysine => Enzyme N6-(lipoyl)lysine. Enzyme N6-(dihydrolipoyl)lysine + NAD+ <=> Enzyme N6-(lipoyl)lysine + NADH + H+ (R07618, EC 1.8.1.4). Catalysed by dihydrolipoyl dehydrogenase: lpdA (MU0083_000398).
4. Succinyl-CoA <=> Succinate. ATP + Succinate + CoA <=> ADP + Orthophosphate + Succinyl-CoA (R00405, EC 6.2.1.5). Catalysed by succinyl-CoA synthetase alpha subunit: sucD (MU0083_000842); succinyl-CoA synthetase beta subunit: sucC (MU0083_000841).
5. Succinate <=> Fumarate. Quinone + Succinate <=> Hydroquinone + Fumarate (R02164, EC 1.3.5.1). Catalysed by succinate dehydrogenase flavoprotein subunit: sdhA (MU0083_002886); succinate dehydrogenase cytochrome b subunit: sdhC (MU0083_002884).
6. Fumarate <=> (S)-Malate. (S)-Malate <=> Fumarate + H2O (R01082, EC 4.2.1.2). Catalysed by fumarate hydratase, class II: MU0083_000989.
7. (S)-Malate => Oxaloacetate. (S)-Malate + Quinone <=> Oxaloacetate + Hydroquinone (R00361, EC 1.1.5.4). Catalysed by malate dehydrogenase (quinone): mqo (MU0083_002404).

## Pentose phosphate pathway, non-oxidative phase, fructose-6P => ribose-5P (module M00007, complete in this genome)
1. D-Fructose 6-phosphate + D-Glyceraldehyde 3-phosphate <=> D-Erythrose 4-phosphate + D-Xylulose 5-phosphate (R01067, EC 2.2.1.1). Catalysed by transketolase: tkt (MU0083_002116).
2. D-Erythrose 4-phosphate + D-Fructose 6-phosphate <=> Sedoheptulose 7-phosphate + D-Glyceraldehyde 3-phosphate. Sedoheptulose 7-phosphate + D-Glyceraldehyde 3-phosphate <=> D-Erythrose 4-phosphate + D-Fructose 6-phosphate (R08575, EC 2.2.1.2). Catalysed by transaldolase: tal (MU0083_002117).
3. Sedoheptulose 7-phosphate + D-Glyceraldehyde 3-phosphate <=> D-Ribose 5-phosphate + D-Xylulose 5-phosphate (R01641, EC 2.2.1.1). Catalysed by transketolase: tkt.
4. D-Xylulose 5-phosphate <=> D-Ribulose 5-phosphate. D-Ribulose 5-phosphate <=> D-Xylulose 5-phosphate (R01529, EC 5.1.3.1). Catalysed by ribulose-phosphate 3-epimerase: rpe (MU0083_002139).
5. D-Ribulose 5-phosphate <=> D-Ribose 5-phosphate. Reaction R01056.

## Glycine cleavage system (module M00621, complete in this genome)
1. Glycine + Lipoylprotein <=> [Protein]-S8-aminomethyldihydrolipoyllysine + CO2 (R03425, EC 1.4.4.2). Catalysed by glycine cleavage system P protein (glycine dehydrogenase): gcvP (MU0083_001820).
2. [Protein]-S8-aminomethyldihydrolipoyllysine + Tetrahydrofolate <=> Dihydrolipoylprotein + 5,10-Methylenetetrahydrofolate + Ammonia (R04125, EC 2.1.2.10). Catalysed by glycine cleavage system T protein (aminomethyltransferase): gcvT (MU0083_001522).
3. Dihydrolipoylprotein => Lipoylprotein. Dihydrolipoylprotein + NAD+ <=> Lipoylprotein + NADH + H+ (R03815, EC 1.8.1.4). Catalysed by dihydrolipoyl dehydrogenase: lpdA.
4. From the substrate of step 2: Glycine + Tetrahydrofolate => Ammonia + 5,10-Methylenetetrahydrofolate. Glycine + Tetrahydrofolate + NAD+ <=> 5,10-Methylenetetrahydrofolate + Ammonia + CO2 + NADH + H+ (R01221, EC 1.4.1.27). Catalysed by glycine cleavage system P protein (glycine dehydrogenase): gcvP; dihydrolipoyl dehydrogenase: lpdA; glycine cleavage system T protein (aminomethyltransferase): gcvT; glycine cleavage system H protein: gcvH (MU0083_001815).

## Serine biosynthesis, glycerate-3P => serine (module M00020, complete in this genome)
1. 3-Phospho-D-glycerate => 3-Phosphonooxypyruvate. 3-Phospho-D-glycerate + NAD+ <=> 3-Phosphonooxypyruvate + NADH + H+ (R01513, EC 1.1.1.95). Catalysed by D-3-phosphoglycerate dehydrogenase / 2-oxoglutarate reductase: serA (MU0083_002522).
2. 3-Phosphonooxypyruvate => O-Phospho-L-serine. O-Phospho-L-serine + 2-Oxoglutarate <=> 3-Phosphonooxypyruvate + L-Glutamate (R04173, EC 2.6.1.52). Catalysed by phosphoserine aminotransferase: serC (MU0083_000755).
3. O-Phospho-L-serine => L-Serine. O-Phospho-L-serine + H2O <=> L-Serine + Orthophosphate (R00582, EC 3.1.3.3). Catalysed by phosphoserine phosphatase: serB (MU0083_002575).

## Glyoxylate cycle (module M00012, complete in this genome)
1. Acetyl-CoA + Oxaloacetate <=> Citrate. Citrate + CoA <=> Acetyl-CoA + H2O + Oxaloacetate (R00351, EC 2.3.3.1). Catalysed by citrate synthase: MU0083_000758.
2. Citrate => cis-Aconitate. Reaction R01325.
3. cis-Aconitate => Isocitrate. Reaction R01900.
4. Isocitrate => Glyoxylate. Isocitrate <=> Succinate + Glyoxylate (R00479, EC 4.1.3.1). Catalysed by isocitrate/methylisocitrate lyase: aceA (MU0083_000403), aceA (MU0083_001882).
5. Acetyl-CoA + Glyoxylate <=> (S)-Malate. (S)-Malate + CoA <=> Acetyl-CoA + H2O + Glyoxylate (R00472, EC 2.3.3.9). Catalysed by malate synthase: MU0083_001823.
6. (S)-Malate <=> Oxaloacetate. Reaction R00342.

## Cysteine biosynthesis, serine => cysteine (module M00021, complete in this genome)
1. L-Serine => O-Acetyl-L-serine. L-Serine + Acetyl-CoA <=> O-Acetyl-L-serine + CoA (R00586, EC 2.3.1.30). Catalysed by serine O-acetyltransferase: cysE (MU0083_003542).
2. O-Acetyl-L-serine + Hydrogen sulfide => L-Cysteine. O-Acetyl-L-serine + Hydrogen sulfide <=> L-Cysteine + Acetate (R00897, EC 2.5.1.47). Catalysed by cysteine synthase: cysK (MU0083_003541).

## Reductive pentose phosphate cycle (Calvin cycle) (module M00165, partly present)
1. CO2 + D-Ribulose 1,5-bisphosphate => 3-Phospho-D-glycerate. Reaction R00024.
2. 3-Phospho-D-glycerate <=> 3-Phospho-D-glyceroyl phosphate. Reaction R01512.
3. 3-Phospho-D-glyceroyl phosphate <=> D-Glyceraldehyde 3-phosphate. Reaction R01061 (gap), as in step 6 of module M00001.
4. D-Glyceraldehyde 3-phosphate <=> Glycerone phosphate. Reaction R01015 (tpiA), as in step 5 of module M00001.
5. D-Glyceraldehyde 3-phosphate + Glycerone phosphate <=> D-Fructose 1,6-bisphosphate. Reaction R01068 (fbaA), as in step 4 of module M00001.
6. D-Fructose 1,6-bisphosphate => D-Fructose 6-phosphate. D-Fructose 1,6-bisphosphate + H2O <=> D-Fructose 6-phosphate + Orthophosphate (R00762, EC 3.1.3.11). Catalysed by fructose-1,6-bisphosphatase II: glpX (MU0083_000990).
7. D-Fructose 6-phosphate + D-Glyceraldehyde 3-phosphate <=> D-Erythrose 4-phosphate + D-Xylulose 5-phosphate. Reaction R01067 (tkt), as in step 1 of module M00007.
8. D-Erythrose 4-phosphate + Glycerone phosphate => Sedoheptulose 1,7-bisphosphate. Sedoheptulose 1,7-bisphosphate <=> Glycerone phosphate + D-Erythrose 4-phosphate (R01829, EC 4.1.2.13). Catalysed by fructose-bisphosphate aldolase, class II: fbaA.
9. From the product of step 7: D-Erythrose 4-phosphate + D-Fructose 6-phosphate <=> Sedoheptulose 7-phosphate + D-Glyceraldehyde 3-phosphate. Reaction R08575 (tal), as in step 2 of module M00007.
10. From the product of step 8: Sedoheptulose 1,7-bisphosphate => Sedoheptulose 7-phosphate. Reaction R01845.
11. Sedoheptulose 7-phosphate + D-Glyceraldehyde 3-phosphate <=> D-Ribose 5-phosphate + D-Xylulose 5-phosphate. Reaction R01641 (tkt), as in step 3 of module M00007.
12. D-Ribose 5-phosphate <=> D-Ribulose 5-phosphate. Reaction R01056.
13. From the product of step 11: D-Xylulose 5-phosphate <=> D-Ribulose 5-phosphate. Reaction R01529 (rpe), as in step 4 of module M00007.
14. D-Ribulose 5-phosphate => D-Ribulose 1,5-bisphosphate. Reaction R01523.

## Propanoyl-CoA metabolism, propanoyl-CoA => succinyl-CoA (module M00741, partly present)
1. Propanoyl-CoA => (S)-Methylmalonyl-CoA. Reaction R01859.
2. (S)-Methylmalonyl-CoA => (R)-Methylmalonyl-CoA. (R)-Methylmalonyl-CoA <=> (S)-Methylmalonyl-CoA (R02765, EC 5.1.99.1). Catalysed by methylmalonyl-CoA/ethylmalonyl-CoA epimerase: mce (MU0083_001188).
3. (R)-Methylmalonyl-CoA <=> Succinyl-CoA (R00833, EC 5.4.99.2). Catalysed by methylmalonyl-CoA mutase: scpA (MU0083_002067), mutA (MU0083_002068).

## Further reactions
3-Hydroxypropionyl-CoA => Propenoyl-CoA. 3-Hydroxypropionyl-CoA <=> Propenoyl-CoA + H2O (R03045, EC 4.2.1.116). Catalysed by 3-hydroxypropionyl-coenzyme A dehydratase: MU0083_002026.
Acetoacetyl-CoA <=> Acetyl-CoA. 2 Acetyl-CoA <=> CoA + Acetoacetyl-CoA (R00238, EC 2.3.1.9). Catalysed by acetyl-CoA C-acetyltransferase: MU0083_000730, MU0083_001844, MU0083_003138.
(2S)-Ethylmalonyl-CoA <=> (2R)-Ethylmalonyl-CoA (R09979, EC 5.1.99.1). Catalysed by methylmalonyl-CoA/ethylmalonyl-CoA epimerase: mce.
Glycine => L-Serine. 5,10-Methylenetetrahydrofolate + Glycine + H2O <=> Tetrahydrofolate + L-Serine (R00945, EC 2.1.2.1). Catalysed by glycine hydroxymethyltransferase: glyA (MU0083_000977).
Acetyl phosphate <=> Acetyl-CoA. Acetyl-CoA + Orthophosphate <=> CoA + Acetyl phosphate (R00230, EC 2.3.1.8). Catalysed by phosphate acetyltransferase: pta (MU0083_002800).
Acetate => Acetyl-CoA. ATP + Acetate + CoA <=> AMP + Diphosphate + Acetyl-CoA (R00235, EC 6.2.1.1). Catalysed by acetyl-CoA synthetase: acs (MU0083_003561).
Pyruvate => Acetyl-CoA. Pyruvate + CoA + NAD+ <=> Acetyl-CoA + CO2 + NADH + H+ (R00209, EC 1.2.1.104). Catalysed by pyruvate dehydrogenase E1 component: aceE (MU0083_001486); dihydrolipoyl dehydrogenase: lpdA; pyruvate dehydrogenase E2 component (dihydrolipoyllysine-residue acetyltransferase): sucB (MU0083_001518).
2-Oxoglutarate => Succinyl-CoA. 2-Oxoglutarate + CoA + NAD+ <=> Succinyl-CoA + CO2 + NADH + H+ (R08549, EC 1.2.1.105). Catalysed by dihydrolipoyl dehydrogenase: lpdA.
alpha-D-Glucose 6-phosphate <=> beta-D-Fructose 6-phosphate (R02740, EC 5.3.1.9). Catalysed by glucose-6-phosphate isomerase: pgi.
L-Serine => Ammonia + Pyruvate. L-Serine <=> Pyruvate + Ammonia (R00220, EC 4.3.1.19). Catalysed by threonine dehydratase: ilvA (MU0083_002022).

## Other genes on the map
prpB (MU0083_001020): methylisocitrate lyase [K03417; EC 4.1.3.30]

## Modules complete in this genome
Serine biosynthesis, glycerate-3P => serine (M00020)
Cysteine biosynthesis, serine => cysteine (M00021)
Citrate cycle, first carbon oxidation, oxaloacetate => 2-oxoglutarate (M00010)
Citrate cycle, second carbon oxidation, 2-oxoglutarate => oxaloacetate (M00011)
Glyoxylate cycle (M00012)
Glycolysis, core module involving three-carbon compounds (M00002)
Pentose phosphate pathway, oxidative phase, glucose-6P => ribulose-5P (M00006)
Glycolysis (Embden-Meyerhof pathway), glucose => pyruvate (M00001)
Pentose phosphate pathway, non-oxidative phase, fructose-6P => ribose-5P (M00007)
Glycine cleavage system (M00621)
Phosphate acetyltransferase-acetate kinase pathway, acetyl-CoA => acetate (M00579)
Pyruvate oxidation, pyruvate => acetyl-CoA (M00307)
Methylcitrate cycle (M00982)
